# Microbial metabolism in diverse environments - Methanosarcina mazei Go1 (part 1 of 2)
KEGG pathway mma01120
Organism: Methanosarcina mazei Go1 (Prokaryotes > Archaea > Methanobacteriota > Methanosarcina)
The steps and any description are KEGG's general ones. This genome's genes are matched to them by orthology.
Class: Pathway map

2-Oxocarboxylic acid chain extension, 2-oxoglutarate => 2-oxoadipate => 2-oxopimelate => 2-oxosuberate (module M00608, complete in this genome):
1. 2-Oxoglutarate + Acetyl-CoA <=> (R)-2-Hydroxybutane-1,2,4-tricarboxylate. Acetyl-CoA + H2O + 2-Oxoglutarate <=> (R)-2-Hydroxybutane-1,2,4-tricarboxylate + CoA (R00271, EC 2.3.3.14). Catalysed by methanogen homocitrate synthase: MM_2785.
2. (R)-2-Hydroxybutane-1,2,4-tricarboxylate <=> (Z)-But-1-ene-1,2,4-tricarboxylate. (R)-2-Hydroxybutane-1,2,4-tricarboxylate <=> (Z)-But-1-ene-1,2,4-tricarboxylate + H2O (R03444, EC 4.2.1.114). Catalysed by methanogen homoaconitase large subunit: MM_0409; methanogen homoaconitase small subunit: MM_0645.
3. (Z)-But-1-ene-1,2,4-tricarboxylate <=> Homoisocitrate. Homoisocitrate <=> (Z)-But-1-ene-1,2,4-tricarboxylate + H2O (R04371, EC 4.2.1.114). Catalysed by methanogen homoaconitase large subunit: MM_0409; methanogen homoaconitase small subunit: MM_0645.
* Alternative to steps 2-3: (R)-2-Hydroxybutane-1,2,4-tricarboxylate <=> Homoisocitrate (R09720, EC 4.2.1.114). Catalysed by methanogen homoaconitase large subunit: MM_0409; methanogen homoaconitase small subunit: MM_0645.
4. Homoisocitrate <=> 2-Oxoadipate. Homoisocitrate + NAD+ <=> 2-Oxoadipate + CO2 + NADH + H+ (R01934, EC 1.1.1.87). Catalysed by methanogen homoisocitrate dehydrogenase: MM_0642.
5. 2-Oxoadipate + Acetyl-CoA <=> (R)-(Homo)2-citrate. 2-Oxoadipate + Acetyl-CoA + H2O <=> (R)-(Homo)2-citrate + CoA (R08331, EC 2.3.3.-). Catalysed by methanogen homocitrate synthase: MM_2785.
6. (R)-(Homo)2-citrate <=> cis-(Homo)2-aconitate. (R)-(Homo)2-citrate <=> cis-(Homo)2-aconitate + H2O (R10392, EC 4.2.1.114). Catalysed by methanogen homoaconitase large subunit: MM_0409; methanogen homoaconitase small subunit: MM_0645.
7. cis-(Homo)2-aconitate <=> (-)-threo-Iso(homo)2-citrate. cis-(Homo)2-aconitate + H2O <=> (-)-threo-Iso(homo)2-citrate (R10393, EC 4.2.1.114). Catalysed by methanogen homoaconitase large subunit: MM_0409; methanogen homoaconitase small subunit: MM_0645.
* Alternative to steps 6-7: (R)-(Homo)2-citrate <=> (-)-threo-Iso(homo)2-citrate (R10391, EC 4.2.1.114). Catalysed by methanogen homoaconitase large subunit: MM_0409; methanogen homoaconitase small subunit: MM_0645.
8. (-)-threo-Iso(homo)2-citrate <=> 2-Oxopimelate. (-)-threo-Iso(homo)2-citrate + NAD+ <=> 2-Oxopimelate + CO2 + NADH + H+ (R08214, EC 1.1.1.-). Catalysed by methanogen homoisocitrate dehydrogenase: MM_0642.
9. 2-Oxopimelate + Acetyl-CoA <=> (R)-(Homo)3-citrate. 2-Oxopimelate + Acetyl-CoA + H2O <=> (R)-(Homo)3-citrate + CoA (R08332, EC 2.3.3.-). Catalysed by methanogen homocitrate synthase: MM_2785.
10. (R)-(Homo)3-citrate <=> cis-(Homo)3-aconitate. (R)-(Homo)3-citrate <=> cis-(Homo)3-aconitate + H2O (R10395, EC 4.2.1.114). Catalysed by methanogen homoaconitase large subunit: MM_0409; methanogen homoaconitase small subunit: MM_0645.
11. cis-(Homo)3-aconitate <=> (-)-threo-Iso(homo)3-citrate. cis-(Homo)3-aconitate + H2O <=> (-)-threo-Iso(homo)3-citrate (R10396, EC 4.2.1.114). Catalysed by methanogen homoaconitase large subunit: MM_0409; methanogen homoaconitase small subunit: MM_0645.
* Alternative to steps 10-11: (R)-(Homo)3-citrate <=> (-)-threo-Iso(homo)3-citrate (R10394, EC 4.2.1.114). Catalysed by methanogen homoaconitase large subunit: MM_0409; methanogen homoaconitase small subunit: MM_0645.
12. (-)-threo-Iso(homo)3-citrate <=> 2-Oxosuberate. (-)-threo-Iso(homo)3-citrate + NAD+ <=> 2-Oxosuberate + CO2 + NADH + H+ (R08215, EC 1.1.1.-). Catalysed by methanogen homoisocitrate dehydrogenase: MM_0642.

Methanogenesis, CO2 => methane (module M00567, complete in this genome):
1. CO2 <=> Formylmethanofuran. Formylmethanofuran + 2 Oxidized ferredoxin + H2O <=> Methanofuran + 2 Reduced ferredoxin + CO2 + 2 H+ (R03015, EC 1.2.7.12). Catalysed by formylmethanofuran dehydrogenase subunit A: fmdA (MM_1566), MM_1979; formylmethanofuran dehydrogenase subunit B: MM_0059, fmdB (MM_1569), MM_1980; formylmethanofuran dehydrogenase subunit C: fmdC (MM_1567), MM_1978; formylmethanofuran dehydrogenase subunit D: MM_0060, fmdD (MM_1568), MM_1981; 4Fe-4S ferredoxin: MM_0055, fmdF (MM_1565); 4Fe-4S ferredoxin: MM_0058, MM_1824; formylmethanofuran dehydrogenase subunit E: MM_1564, MM_1604.
2. Formylmethanofuran <=> 5-Formyl-5,6,7,8-tetrahydromethanopterin. Formylmethanofuran + 5,6,7,8-Tetrahydromethanopterin <=> Methanofuran + 5-Formyl-5,6,7,8-tetrahydromethanopterin (R03390, EC 2.3.1.101). Catalysed by formylmethanofuran--tetrahydromethanopterin N-formyltransferase: MM_1321.
3. 5-Formyl-5,6,7,8-tetrahydromethanopterin <=> 5,10-Methenyltetrahydromethanopterin. 5,10-Methenyltetrahydromethanopterin + H2O <=> 5-Formyl-5,6,7,8-tetrahydromethanopterin + H+ (R03464, EC 3.5.4.27). Catalysed by methenyltetrahydromethanopterin cyclohydrolase: MM_2653.
4. 5,10-Methenyltetrahydromethanopterin <=> 5,10-Methylenetetrahydromethanopterin. 5,10-Methylenetetrahydromethanopterin + Coenzyme F420 + H+ <=> 5,10-Methenyltetrahydromethanopterin + Reduced coenzyme F420 (R04456, EC 1.5.98.1). Catalysed by methylenetetrahydromethanopterin dehydrogenase: MM_1108.
5. 5,10-Methylenetetrahydromethanopterin <=> 5-Methyl-5,6,7,8-tetrahydromethanopterin. 5,10-Methylenetetrahydromethanopterin + Reduced coenzyme F420 <=> 5-Methyl-5,6,7,8-tetrahydromethanopterin + Coenzyme F420 (R04464, EC 1.5.98.2). Catalysed by 5,10-methylenetetrahydromethanopterin reductase: MM_0628.
6. 5-Methyl-5,6,7,8-tetrahydromethanopterin + Coenzyme M => 2-(Methylthio)ethanesulfonate. 5-Methyl-5,6,7,8-tetrahydromethanopterin + Coenzyme M + 2 Sodium cation(side 1) <=> 5,6,7,8-Tetrahydromethanopterin + 2-(Methylthio)ethanesulfonate + 2 Sodium cation(side 2) (R04347, EC 7.2.1.4). Catalysed by tetrahydromethanopterin S-methyltransferase subunit A: MM_0255, MM_1543, MM_2251; tetrahydromethanopterin S-methyltransferase subunit B: MM_1544; tetrahydromethanopterin S-methyltransferase subunit C: MM_1545; tetrahydromethanopterin S-methyltransferase subunit D: MM_1546; tetrahydromethanopterin S-methyltransferase subunit E: MM_1547; tetrahydromethanopterin S-methyltransferase subunit F: MM_1542; tetrahydromethanopterin S-methyltransferase subunit G: MM_1541; tetrahydromethanopterin S-methyltransferase subunit H: MM_0256, MM_1540.
7. 2-(Methylthio)ethanesulfonate + Coenzyme B <=> Methane + Coenzyme M 7-mercaptoheptanoylthreonine-phosphate heterodisulfide. Coenzyme B + 2-(Methylthio)ethanesulfonate <=> Coenzyme M 7-mercaptoheptanoylthreonine-phosphate heterodisulfide + Methane (R04541, EC 2.8.4.1). Catalysed by methyl-coenzyme M reductase alpha subunit: MM_1240; methyl-coenzyme M reductase beta subunit: MM_1244; methyl-coenzyme M reductase gamma subunit: MM_1241.
8. Coenzyme M 7-mercaptoheptanoylthreonine-phosphate heterodisulfide <=> Coenzyme B + Coenzyme M. Coenzyme B + Coenzyme M + 2 Oxidized ferredoxin <=> Coenzyme M 7-mercaptoheptanoylthreonine-phosphate heterodisulfide + 2 Reduced ferredoxin + 2 H+ (R11931, EC 1.8.7.3). Catalysed by heterodisulfide reductase subunit A2: MM_0056; heterodisulfide reductase subunit B2: MM_0980; heterodisulfide reductase subunit C2: MM_0979; heterodisulfide reductase subunit A1: MM_0387; heterodisulfide reductase subunit B1: MM_0389; heterodisulfide reductase subunit C1: MM_0388. Alternatively: Coenzyme M 7-mercaptoheptanoylthreonine-phosphate heterodisulfide + Dihydromethanophenazine <=> Coenzyme B + Coenzyme M + Methanophenazine (R04540, EC 1.8.98.1). Catalysed by heterodisulfide reductase subunit D: hdrD (MM_1844); heterodisulfide reductase subunit E: hdrE (MM_1843). Alternatively: Coenzyme B + Coenzyme M + 2 Coenzyme F420 + 2 Reduced ferredoxin + 2 H+ <=> Coenzyme M 7-mercaptoheptanoylthreonine-phosphate heterodisulfide + 2 Reduced coenzyme F420 + 2 Oxidized ferredoxin (R11928, EC 1.8.98.4). Catalysed by heterodisulfide reductase subunit A2: MM_0056; heterodisulfide reductase subunit B2: MM_0980; heterodisulfide reductase subunit C2: MM_0979. Alternatively: Coenzyme B + Coenzyme M + 2 Reduced ferredoxin + 2 H+ <=> Coenzyme M 7-mercaptoheptanoylthreonine-phosphate heterodisulfide + 2 Oxidized ferredoxin + 2 Hydrogen (R11943, EC 1.8.98.5). Catalysed by heterodisulfide reductase subunit A2: MM_0056; heterodisulfide reductase subunit B2: MM_0980; heterodisulfide reductase subunit C2: MM_0979. Alternatively: Coenzyme B + Coenzyme M + 2 Reduced ferredoxin + 2 CO2 + 2 H+ <=> Coenzyme M 7-mercaptoheptanoylthreonine-phosphate heterodisulfide + 2 Oxidized ferredoxin + 2 Formate (R11944, EC 1.8.98.6). Catalysed by heterodisulfide reductase subunit A2: MM_0056; heterodisulfide reductase subunit B2: MM_0980; heterodisulfide reductase subunit C2: MM_0979.

Methanogenesis, acetate => methane (module M00357, complete in this genome):
1. Acetate <=> Acetyl phosphate. ATP + Acetate <=> ADP + Acetyl phosphate (R00315, EC 2.7.2.1). Catalysed by acetate kinase: MM_0495.
2. Acetyl phosphate <=> Acetyl-CoA. Acetyl-CoA + Orthophosphate <=> CoA + Acetyl phosphate (R00230, EC 2.3.1.8). Catalysed by phosphate acetyltransferase: MM_0496.
* Alternative to steps 1-2: Acetate <=> Acetyl-CoA. ATP + Acetate + CoA <=> AMP + Diphosphate + Acetyl-CoA (R00235, EC 6.2.1.1). Catalysed by acetyl-CoA synthetase: MM_3180.
3. Acetyl-CoA <=> 5-Methyl-5,6,7,8-tetrahydromethanopterin. Acetyl-CoA + 5,6,7,8-Tetrahydromethanopterin <=> CoA + 5-Methyl-5,6,7,8-tetrahydromethanopterin + CO (R09096). Catalysed by acetyl-CoA decarbonylase/synthase, CODH/ACS complex subunit beta: MM_0686, MM_2087; acetyl-CoA decarbonylase/synthase, CODH/ACS complex subunit delta: MM_0688, MM_2085; acetyl-CoA decarbonylase/synthase, CODH/ACS complex subunit gamma: MM_0689, MM_2084.
4. 5-Methyl-5,6,7,8-tetrahydromethanopterin + Coenzyme M => 2-(Methylthio)ethanesulfonate. Reaction R04347 (MM_0255, MM_1543, MM_2251, MM_1544, MM_1545, MM_1546, MM_1547, MM_1542, MM_1541, MM_0256, MM_1540), as in step 6 of module M00567.
5. 2-(Methylthio)ethanesulfonate + Coenzyme B <=> Methane + Coenzyme M 7-mercaptoheptanoylthreonine-phosphate heterodisulfide. Reaction R04541 (MM_1240, MM_1244, MM_1241), as in step 7 of module M00567.
6. Coenzyme M 7-mercaptoheptanoylthreonine-phosphate heterodisulfide <=> Coenzyme B + Coenzyme M. Reaction R11931 (MM_0056, MM_0980, MM_0979, MM_0387, MM_0389, MM_0388), as in step 8 of module M00567. Alternatively: Reaction R04540 (hdrD, hdrE), as in step 8 of module M00567. Alternatively: Reaction R11928 (MM_0056, MM_0980, MM_0979), as in step 8 of module M00567. Alternatively: Reaction R11943 (MM_0056, MM_0980, MM_0979), as in step 8 of module M00567. Alternatively: Reaction R11944 (MM_0056, MM_0980, MM_0979), as in step 8 of module M00567.

Methanogenesis, methylamine/dimethylamine/trimethylamine => methane (module M00563, complete in this genome):
1. Methylamine <=> 2-(Methylthio)ethanesulfonate. Methylamine + Coenzyme M <=> Ammonia + 2-(Methylthio)ethanesulfonate (R09998, EC 2.1.1.247, 2.1.1.248). Catalysed by [methyl-Co(III) methylamine-specific corrinoid protein]:coenzyme M methyltransferase: mtbA (MM_1439); methylamine---corrinoid protein Co-methyltransferase: mtmB (MM_1436), mtmB (MM_1437), mtmB (MM_3335), mtmB (MM_3336); monomethylamine corrinoid protein: mtmC (MM_1438), mtmC (MM_3334).
2. New starting compound: Dimethylamine <=> 2-(Methylthio)ethanesulfonate. Dimethylamine + Coenzyme M <=> 2-(Methylthio)ethanesulfonate + Methylamine (R09999, EC 2.1.1.247, 2.1.1.249). Catalysed by [methyl-Co(III) methylamine-specific corrinoid protein]:coenzyme M methyltransferase: mtbA; dimethylamine---corrinoid protein Co-methyltransferase: mtbB (MM_1693), mtbB (MM_2051), mtbB (MM_2962); dimethylamine corrinoid protein: mtbC (MM_1687), mtbC (MM_2052), mtbC (MM_2961).
3. New starting compound: Trimethylamine <=> 2-(Methylthio)ethanesulfonate. Trimethylamine + Coenzyme M <=> 2-(Methylthio)ethanesulfonate + Dimethylamine (R09124, EC 2.1.1.247, 2.1.1.250). Catalysed by [methyl-Co(III) methylamine-specific corrinoid protein]:coenzyme M methyltransferase: mtbA; trimethylamine---corrinoid protein Co-methyltransferase: mttB (MM_1688), mttB (MM_1689), mttB (MM_2048), mttB (MM_2049); trimethylamine corrinoid protein: mttC (MM_1055), mttC (MM_1690), mttC (MM_2047).
4. 2-(Methylthio)ethanesulfonate + Coenzyme B <=> Methane + Coenzyme M 7-mercaptoheptanoylthreonine-phosphate heterodisulfide. Reaction R04541 (MM_1240, MM_1244, MM_1241), as in step 7 of module M00567.
5. Coenzyme M 7-mercaptoheptanoylthreonine-phosphate heterodisulfide <=> Coenzyme B. Reaction R11931 (MM_0056, MM_0980, MM_0979, MM_0387, MM_0389, MM_0388), as in step 8 of module M00567. Alternatively: Reaction R04540 (hdrD, hdrE), as in step 8 of module M00567. Alternatively: Reaction R11928 (MM_0056, MM_0980, MM_0979), as in step 8 of module M00567. Alternatively: Reaction R11943 (MM_0056, MM_0980, MM_0979), as in step 8 of module M00567. Alternatively: Reaction R11944 (MM_0056, MM_0980, MM_0979), as in step 8 of module M00567.

F420 biosynthesis, archaea (module M00378, complete in this genome):
1. 5-Amino-6-(1-D-ribitylamino)uracil <=> 5-Amino-5-(4-hydroxybenzyl)-6-(D-ribitylimino)-5,6-dihydrouracil. 5-Amino-6-(1-D-ribitylamino)uracil + L-Tyrosine + S-Adenosyl-L-methionine <=> 5-Amino-5-(4-hydroxybenzyl)-6-(D-ribitylimino)-5,6-dihydrouracil + Iminoglycine + L-Methionine + 5'-Deoxyadenosine (R12161, EC 2.5.1.147). Catalysed by 5-amino-6-(D-ribitylamino)uracil---L-tyrosine 4-hydroxyphenyl transferase: MM_2495, MM_2496.
2. 5-Amino-5-(4-hydroxybenzyl)-6-(D-ribitylimino)-5,6-dihydrouracil <=> 7,8-Didemethyl-8-hydroxy-5-deazariboflavin. 5-Amino-5-(4-hydroxybenzyl)-6-(D-ribitylimino)-5,6-dihydrouracil + S-Adenosyl-L-methionine <=> 7,8-Didemethyl-8-hydroxy-5-deazariboflavin + Ammonia + L-Methionine + 5'-Deoxyadenosine (R12162, EC 4.3.1.32). Catalysed by 7,8-didemethyl-8-hydroxy-5-deazariboflavin synthase: MM_2494.
3. New starting compound: (2S)-2-Phospholactate <=> (2S)-Lactyl-2-diphospho-5'-guanosine. (2S)-2-Phospholactate + GTP <=> (2S)-Lactyl-2-diphospho-5'-guanosine + Diphosphate (R09397, EC 2.7.7.68). Catalysed by 2-phospho-L-lactate/phosphoenolpyruvate guanylyltransferase: MM_2497.
4. (2S)-Lactyl-2-diphospho-5'-guanosine + 7,8-Didemethyl-8-hydroxy-5-deazariboflavin <=> Coenzyme F420-0. 7,8-Didemethyl-8-hydroxy-5-deazariboflavin + (2S)-Lactyl-2-diphospho-5'-guanosine <=> Coenzyme F420-0 + GMP (R09398, EC 2.7.8.28). Catalysed by LPPG:FO 2-phospho-L-lactate transferase: MM_1874.
5. Coenzyme F420-0 <=> Coenzyme F420-1. Coenzyme F420-0 + GTP + L-Glutamate <=> Coenzyme F420-1 + GDP + Orthophosphate (R09399, EC 6.3.2.31). Catalysed by coenzyme F420-0:L-glutamate ligase / coenzyme F420-1:gamma-L-glutamate ligase: MM_1421.
6. Coenzyme F420-1 <=> Coenzyme F420. Coenzyme F420-1 + GTP + L-Glutamate <=> Coenzyme F420 + GDP + Orthophosphate (R09400, EC 6.3.2.34). Catalysed by coenzyme F420-0:L-glutamate ligase / coenzyme F420-1:gamma-L-glutamate ligase: MM_1421.

Coenzyme F430 biosynthesis, sirohydrochlorin => coenzyme F430 (module M00836, complete in this genome):
1. Sirohydrochlorin <=> Nickel-sirohydrochlorin. Sirohydrochlorin + Nickel(2+) <=> Nickel-sirohydrochlorin + 2 H+ (R11626, EC 4.99.1.11). Catalysed by sirohydrochlorin cobalto/nickelchelatase: MM_0517.
2. Nickel-sirohydrochlorin <=> Nickel-sirohydrochlorin a,c-diamide. Nickel-sirohydrochlorin + 2 ATP + 2 L-Glutamine + 2 H2O <=> Nickel-sirohydrochlorin a,c-diamide + 2 ADP + 2 L-Glutamate + 2 Orthophosphate (R11627, EC 6.3.5.12). Catalysed by Ni-sirohydrochlorin a,c-diamide synthase: MM_0513.
3. Nickel-sirohydrochlorin a,c-diamide <=> 15,17(3)-Seco-F430-17(3)-acid. ATP + Nickel-sirohydrochlorin a,c-diamide + 3 Reduced acceptor + H2O <=> ADP + Orthophosphate + 15,17(3)-Seco-F430-17(3)-acid + 3 Acceptor (R11628, EC 6.3.3.7). Catalysed by Ni-sirohydrochlorin a,c-diamide reductive cyclase subunit CfbC: nifH2 (MM_0514); Ni-sirohydrochlorin a,c-diamide reductive cyclase subunit CfbD: MM_0515.
4. 15,17(3)-Seco-F430-17(3)-acid <=> Coenzyme F430. 15,17(3)-Seco-F430-17(3)-acid + ATP <=> Coenzyme F430 + ADP + Orthophosphate (R11629, EC 6.4.1.9). Catalysed by coenzyme F430 synthetase: MM_0516.

Acetyl-CoA pathway, CO2 => acetyl-CoA (module M00422, complete in this genome):
1. CO2 <=> CO. CO + H2O + 2 Oxidized ferredoxin <=> CO2 + 2 Reduced ferredoxin + 2 H+ (R07157, EC 1.2.7.4). Catalysed by anaerobic carbon-monoxide dehydrogenase, CODH/ACS complex subunit alpha: MM_0684, MM_2089; anaerobic carbon-monoxide dehydrogenase, CODH/ACS complex subunit epsilon: MM_0685, MM_2088; anaerobic carbon-monoxide dehydrogenase iron sulfur subunit: MM_0122; anaerobic carbon-monoxide dehydrogenase catalytic subunit: MM_0121, MM_2301.
2. CO <=> Acetyl-CoA. Reaction R09096 (MM_0686, MM_2087, MM_0688, MM_2085, MM_0689, MM_2084), as in step 3 of module M00357. Alternatively: Acetyl-CoA + Tetrahydrosarcinapterin <=> CoA + 5-Methyl-H4SPT + CO (R10219). Catalysed by acetyl-CoA decarbonylase/synthase, CODH/ACS complex subunit beta: MM_0686, MM_2087; acetyl-CoA decarbonylase/synthase, CODH/ACS complex subunit delta: MM_0688, MM_2085; acetyl-CoA decarbonylase/synthase, CODH/ACS complex subunit gamma: MM_0689, MM_2084.

Pentose phosphate pathway, archaea, fructose-6P => ribose-5P (module M00580, complete in this genome):
1. D-Fructose 6-phosphate <=> D-arabino-Hex-3-ulose 6-phosphate. D-arabino-Hex-3-ulose 6-phosphate <=> D-Fructose 6-phosphate (R05339, EC 5.3.1.27). Catalysed by 6-phospho-3-hexuloisomerase: MM_2367; 3-hexulose-6-phosphate synthase / 6-phospho-3-hexuloisomerase: MM_1215.
2. D-arabino-Hex-3-ulose 6-phosphate <=> D-Ribulose 5-phosphate. D-Ribulose 5-phosphate + Formaldehyde <=> D-arabino-Hex-3-ulose 6-phosphate (R05338, EC 4.1.2.43). Catalysed by bifunctional enzyme Fae/Hps: MM_1279; 3-hexulose-6-phosphate synthase / 6-phospho-3-hexuloisomerase: MM_1215.
3. D-Ribulose 5-phosphate <=> D-Ribose 5-phosphate. D-Ribose 5-phosphate <=> D-Ribulose 5-phosphate (R01056, EC 5.3.1.6). Catalysed by ribose 5-phosphate isomerase A: MM_0073.

CAM (Crassulacean acid metabolism), dark (module M00168, complete in this genome):
1. Phosphoenolpyruvate + CO2 <=> Oxaloacetate. Orthophosphate + Oxaloacetate <=> H2O + Phosphoenolpyruvate + CO2 (R00345, EC 4.1.1.31). Catalysed by phosphoenolpyruvate carboxylase: MM_3212.
2. Oxaloacetate <=> (S)-Malate. (S)-Malate + NAD+ <=> Oxaloacetate + NADH + H+ (R00342, EC 1.1.1.37). Catalysed by malate dehydrogenase: MM_1966.

Reductive citrate cycle (Arnon-Buchanan cycle) (module M00173, partly present):
1. Acetyl-CoA <=> Pyruvate. 2 Reduced ferredoxin + Acetyl-CoA + CO2 + 2 H+ <=> 2 Oxidized ferredoxin + Pyruvate + CoA (R01196, EC 1.2.7.1, 1.2.7.11). Catalysed by pyruvate ferredoxin oxidoreductase alpha subunit: MM_1340; pyruvate ferredoxin oxidoreductase beta subunit: MM_1339; pyruvate ferredoxin oxidoreductase delta subunit: MM_1341; pyruvate ferredoxin oxidoreductase gamma subunit: MM_1342; 2-oxoglutarate/2-oxoacid ferredoxin oxidoreductase subunit alpha: MM_0420; 2-oxoglutarate/2-oxoacid ferredoxin oxidoreductase subunit beta: MM_0419.
2. Pyruvate <=> Phosphoenolpyruvate. ATP + Pyruvate + H2O <=> AMP + Phosphoenolpyruvate + Orthophosphate (R00199, EC 2.7.9.2). Catalysed by pyruvate, water dikinase: MM_2723. Alternatively: ATP + Pyruvate + Orthophosphate <=> AMP + Phosphoenolpyruvate + Diphosphate (R00206, EC 2.7.9.1). Catalysed by pyruvate, orthophosphate dikinase: MM_1770.
3. Phosphoenolpyruvate <=> Oxaloacetate. Reaction R00345 (MM_3212), as in step 1 of module M00168.
* Alternative to steps 2-3: Pyruvate <=> Oxaloacetate. ATP + Pyruvate + HCO3- <=> ADP + Orthophosphate + Oxaloacetate (R00344, EC 6.4.1.1). Catalysed by pyruvate carboxylase subunit A: MM_1828; pyruvate carboxylase subunit B: MM_1827.
4. Oxaloacetate <=> (S)-Malate. Reaction R00342 (MM_1966), as in step 2 of module M00168.
5. (S)-Malate <=> Fumarate. (S)-Malate <=> Fumarate + H2O (R01082, EC 4.2.1.2). Catalysed by fumarate hydratase subunit alpha: MM_3066; fumarate hydratase subunit beta: MM_3067.
6. Fumarate <=> Succinate. Reaction R02164 or R00402. No gene is listed for this step.
7. Succinate <=> Succinyl-CoA. Reaction R00405. No gene is listed for this step.
8. Succinyl-CoA <=> 2-Oxoglutarate. 2 Reduced ferredoxin + Succinyl-CoA + CO2 + 2 H+ <=> 2 Oxidized ferredoxin + 2-Oxoglutarate + CoA (R01197, EC 1.2.7.11, 1.2.7.3). Catalysed by 2-oxoglutarate/2-oxoacid ferredoxin oxidoreductase subunit alpha: MM_0420; 2-oxoglutarate/2-oxoacid ferredoxin oxidoreductase subunit beta: MM_0419.
9. 2-Oxoglutarate <=> Isocitrate. Reaction R00267. No gene is listed for this step.
10. Isocitrate <=> cis-Aconitate. Isocitrate <=> cis-Aconitate + H2O (R01900, EC 4.2.1.3). Catalysed by aconitate hydratase A / 2-methylisocitrate dehydratase: MM_1528.
11. cis-Aconitate <=> Citrate. Citrate <=> cis-Aconitate + H2O (R01325, EC 4.2.1.3). Catalysed by aconitate hydratase A / 2-methylisocitrate dehydratase: MM_1528.
12. Citrate <=> (3S)-Citryl-CoA. Reaction R01322. No gene is listed for this step.
13. (3S)-Citryl-CoA <=> Oxaloacetate + Acetyl-CoA. Reaction R00354. No gene is listed for this step.

Reductive pentose phosphate cycle (Calvin cycle) (module M00165, partly present):
1. CO2 + D-Ribulose 1,5-bisphosphate <=> 3-Phospho-D-glycerate. D-Ribulose 1,5-bisphosphate + CO2 + H2O <=> 2 3-Phospho-D-glycerate (R00024, EC 4.1.1.39). Catalysed by ribulose-bisphosphate carboxylase large chain: MM_1249.
2. 3-Phospho-D-glycerate <=> 3-Phospho-D-glyceroyl phosphate. ATP + 3-Phospho-D-glycerate <=> ADP + 3-Phospho-D-glyceroyl phosphate (R01512, EC 2.7.2.3). Catalysed by phosphoglycerate kinase: MM_0485.
3. 3-Phospho-D-glyceroyl phosphate <=> D-Glyceraldehyde 3-phosphate. D-Glyceraldehyde 3-phosphate + Orthophosphate + NAD+ <=> 3-Phospho-D-glyceroyl phosphate + NADH + H+ (R01061, EC 1.2.1.59). Catalysed by glyceraldehyde-3-phosphate dehydrogenase (NAD(P)+) (phosphorylating): MM_2782. Alternatively: D-Glyceraldehyde 3-phosphate + Orthophosphate + NADP+ <=> 3-Phospho-D-glyceroyl phosphate + NADPH + H+ (R01063, EC 1.2.1.59). Catalysed by glyceraldehyde-3-phosphate dehydrogenase (NAD(P)+) (phosphorylating): MM_2782.
4. D-Glyceraldehyde 3-phosphate <=> Glycerone phosphate (R01015, EC 5.3.1.1). Catalysed by triosephosphate isomerase (TIM): MM_1278.
5. D-Glyceraldehyde 3-phosphate + Glycerone phosphate <=> D-Fructose 1,6-bisphosphate. D-Fructose 1,6-bisphosphate <=> Glycerone phosphate + D-Glyceraldehyde 3-phosphate (R01068, EC 4.1.2.13). Catalysed by fructose-bisphosphate aldolase / 6-deoxy-5-ketofructose 1-phosphate synthase: MM_0714; fructose-bisphosphate aldolase / 2-amino-3,7-dideoxy-D-threo-hept-6-ulosonate synthase: MM_1271, MM_1627.
6. D-Fructose 1,6-bisphosphate <=> D-Fructose 6-phosphate. D-Fructose 1,6-bisphosphate + H2O <=> D-Fructose 6-phosphate + Orthophosphate (R00762, EC 3.1.3.11). Catalysed by fructose-1,6-bisphosphatase II: MM_2181.
7. D-Fructose 6-phosphate + D-Glyceraldehyde 3-phosphate <=> D-Erythrose 4-phosphate + D-Xylulose 5-phosphate. Reaction R01067. No gene is listed for this step.
8. D-Erythrose 4-phosphate + Glycerone phosphate <=> Sedoheptulose 1,7-bisphosphate. Reaction R01829. No gene is listed for this step.
9. From the product of step 7: D-Erythrose 4-phosphate + D-Fructose 6-phosphate <=> Sedoheptulose 7-phosphate + D-Glyceraldehyde 3-phosphate. Reaction R08575. No gene is listed for this step.
10. From the product of step 8: Sedoheptulose 1,7-bisphosphate <=> Sedoheptulose 7-phosphate. Reaction R01845. No gene is listed for this step.
11. Sedoheptulose 7-phosphate + D-Glyceraldehyde 3-phosphate <=> D-Ribose 5-phosphate + D-Xylulose 5-phosphate. Reaction R01641. No gene is listed for this step.
12. D-Ribose 5-phosphate <=> D-Ribulose 5-phosphate. Reaction R01056 (MM_0073), as in step 3 of module M00580.
13. From the product of step 11: D-Xylulose 5-phosphate <=> D-Ribulose 5-phosphate. Reaction R01529. No gene is listed for this step.
14. D-Ribulose 5-phosphate <=> D-Ribulose 1,5-bisphosphate. Reaction R01523. No gene is listed for this step.

Further reactions:
* Acetoacetyl-CoA <=> Acetyl-CoA. 2 Acetyl-CoA <=> CoA + Acetoacetyl-CoA (R00238, EC 2.3.1.9). Catalysed by acetyl-CoA C-acetyltransferase: MM_0870.
